One subsystem of blankName (QuantitativeBiology/ai-hackathon-humangem), a genome-scale metabolic model of Homo sapiens: 27 reactions and 12 genes.

1. GTP 7,8-8,9-dihydrolase, EC 3.5.4.16
   GTP + H2O → 6-[(1S,2R)-1,2-dihydroxy-3-triphosphooxypropyl]-7,8-dihydropterin + formate + H+  (cytosol)
   Genes: GCH1
   Evidence: PMID 10727395
   Rhea 17473; KEGG R00424; MetaNetX MNXR100453

2. 2-amino-4-hydroxy-6-(erythro-1,2,3-trihydroxypropyl) dihydropteridine triphosphate lyase, EC 4.2.3.12
   6-[(1S,2R)-1,2-dihydroxy-3-triphosphooxypropyl]-7,8-dihydropterin → 6-pyruvoyltetrahydropterin + triphosphate  (cytosol)
   Genes: PTS
   Evidence: PMID 7493990
   Rhea 22048; KEGG R04286; MetaNetX MNXR103331

3. tetrahydrobiopterin:NADP+ oxidoreductase (6-pyruvoyltetrahydropterin-forming), EC 1.1.1.153
   6-pyruvoyltetrahydropterin + 2 H+ + 2 NADPH ⇌ 2 NADP+ + tetrahydrobiopterin  (cytosol)
   Genes: SPR
   Rhea 32627; KEGG R08208

4. 5,6,7,8-tetrahydrobiopterin:NADP+ oxidoreductase, EC 1.5.1.34
   dihydrobiopterin + H+ + NADPH ⇌ NADP+ + tetrahydrobiopterin  (cytosol)
   Genes: QDPR
   Evidence: PMID 7317032
   Rhea 32247; KEGG R01794; MetaNetX MNXR105334, MNXR107173

5. L-Tryptophan, Tetrahydrobiopterin:Oxygen Oxidoreductase (5-Hydroxylating), EC 1.14.16.4
   O2 + tetrahydrobiopterin + tryptophan → 5-hydroxy-L-tryptophan + dihydrobiopterin + H2O  (cytosol)
   Genes: TPH1 or TPH2

6. MAR08740
   5-methyl-THF + dihydrobiopterin → 5,10-methylene-THF + H+ + tetrahydrobiopterin  (cytosol)
   MetaNetX MNXR97459

7. 6-Lactoyl-5,6,7,8-tetrahydropterin:NADP+ 2'-oxidoreductase, EC 1.1.1.153, 1.1.1.220
   6-pyruvoyltetrahydropterin + H+ + NADPH → 6-lactoyl-5,6,7,8-tetrahydropterin + NADP+  (cytosol)
   Genes: SPR
   Evidence: PMID 1883349, 2511841
   Rhea 11772; KEGG R04285; MetaNetX MNXR105367

8. tetrahydrobiopterin:NADP+ oxidoreductase, EC 1.1.1.153
   6-lactoyl-5,6,7,8-tetrahydropterin + H+ + NADPH → NADP+ + tetrahydrobiopterin  (cytosol)
   Genes: SPR
   Evidence: PMID 1883349
   Rhea 42500; KEGG R01813; MetaNetX MNXR105336

9. 7,8-dihydroneopterin-3'-triphosphate phosphohydrolase (alkaline optimum), EC 3.1.3.1
   6-[(1S,2R)-1,2-dihydroxy-3-triphosphooxypropyl]-7,8-dihydropterin + 3 H2O → dihydroneopterin + 2 H+ + 3 Pi  (cytosol)
   Genes: ALPL or ALPP or ALPG or ALPI
   Evidence: PMID 1730777
   KEGG R04620; MetaNetX MNXR95665

10. 2-amino-4-hydroxy-6-(erythro-1,2,3-trihydroxypropyl) dihydropteridine triphosphate hydrolase, EC 3.5.4.16
   2,5-diamino-6-(5-triphosphoryl-3,4-trihydroxy-2-oxopentyl)-amino-4-oxopyrimidine ⇌ 6-[(1S,2R)-1,2-dihydroxy-3-triphosphooxypropyl]-7,8-dihydropterin + H2O  (cytosol)
   Genes: GCH1
   Evidence: PMID 10727395
   KEGG R04639; MetaNetX MNXR105370

11. formamidopyrimidine nucleoside triphosphate amidohydrolase, EC 3.5.4.16
   2,5-diaminopyrimidine nucleoside triphosphate + formate + H+ ⇌ formamidopyrimidine nucleoside triphosphate + H2O  (cytosol)
   Genes: GCH1
   Evidence: PMID 10727395
   KEGG R05046; MetaNetX MNXR105382

12. GTP 7,8-8,9-dihydrolase, EC 3.5.4.16
   GTP + H2O → 6-[(1S,2R)-1,2-dihydroxy-3-triphosphooxypropyl]-7,8-dihydropterin + formate + H+  (nucleus)
   Genes: GCH1
   Evidence: PMID 10727395
   Rhea 17473; KEGG R00424; MetaNetX MNXR100453

13. 2-amino-4-hydroxy-6-(erythro-1,2,3-trihydroxypropyl) dihydropteridine triphosphate hydrolase, EC 3.5.4.16
   2,5-diamino-6-(5-triphosphoryl-3,4-trihydroxy-2-oxopentyl)-amino-4-oxopyrimidine ⇌ 6-[(1S,2R)-1,2-dihydroxy-3-triphosphooxypropyl]-7,8-dihydropterin + H2O  (nucleus)
   Genes: GCH1
   Evidence: PMID 10727395
   KEGG R04639; MetaNetX MNXR105370

14. 2-amino-4-hydroxy-6-(erythro-1,2,3-trihydroxypropyl) dihydropteridine triphosphate lyase, EC 4.2.3.12
   6-[(1S,2R)-1,2-dihydroxy-3-triphosphooxypropyl]-7,8-dihydropterin → 6-pyruvoyltetrahydropterin + triphosphate  (nucleus)
   Genes: PTS
   Rhea 22048; KEGG R04286; MetaNetX MNXR103331

15. tetrahydrobiopterin:NADP+ oxidoreductase (6-pyruvoyltetrahydropterin-forming), EC 1.1.1.153
   6-pyruvoyltetrahydropterin + 2 H+ + 2 NADPH → 2 NADP+ + tetrahydrobiopterin  (nucleus)
   Genes: SPR
   Rhea 32627; KEGG R08208; MetaNetX MNXR104500

16. formamidopyrimidine nucleoside triphosphate amidohydrolase, EC 3.5.4.16
   2,5-diaminopyrimidine nucleoside triphosphate + formate + H+ ⇌ formamidopyrimidine nucleoside triphosphate + H2O  (nucleus)
   Genes: GCH1
   Evidence: PMID 10727395
   KEGG R05046; MetaNetX MNXR105382

17. GTP 8,9-hydrolase, EC 3.5.4.16
   GTP + H2O → formamidopyrimidine nucleoside triphosphate  (cytosol)
   Genes: GCH1
   Evidence: PMID 10727395
   KEGG R00428; MetaNetX MNXR105308

18. GTP 8,9-hydrolase, EC 3.5.4.16
   GTP + H2O → formamidopyrimidine nucleoside triphosphate  (nucleus)
   Genes: GCH1
   Evidence: PMID 10727395
   KEGG R00428; MetaNetX MNXR105308

19. MAR04539, EC 4.2.1.96
   4alpha-hydroxytetrahydrobiopterin ⇌ H2O + O2-4a-cyclic-tetrahydrobiopterin  (cytosol)
   Genes: PCBD2 or PCBD1
   Evidence: PMID 10727395, 8921004, 10727395, 10727395, 10727395
   MetaNetX MNXR103536

20. MAR04541, EC 4.2.1.96
   O2-4a-cyclic-tetrahydrobiopterin ⇌ quinonoid dihydrobiopterin  (cytosol)
   Genes: PCBD2 or PCBD1
   MetaNetX MNXR103715

21. 4a-hydroxytetrahydrobiopterin hydro-lyase, EC 4.2.1.96
   4alpha-hydroxytetrahydrobiopterin ⇌ H2O + quinonoid dihydrobiopterin  (cytosol)
   Genes: PCBD2 or PCBD1
   Evidence: PMID 1988938, 1355046, 10727395
   Rhea 11920; KEGG R04734; MetaNetX MNXR103474

22. MAR04540, EC 4.2.1.96
   4alpha-hydroxytetrahydrobiopterin ⇌ H2O + O2-4a-cyclic-tetrahydrobiopterin  (nucleus)
   Genes: PCBD2 or PCBD1
   Evidence: PMID 10727395, 8921004, 10727395, 10727395, 10727395
   MetaNetX MNXR103536

23. MAR04542, EC 4.2.1.96
   O2-4a-cyclic-tetrahydrobiopterin ⇌ quinonoid dihydrobiopterin  (nucleus)
   Genes: PCBD2 or PCBD1
   Evidence: PMID 8921004
   MetaNetX MNXR103715

24. 4a-hydroxytetrahydrobiopterin hydro-lyase, EC 4.2.1.96
   4alpha-hydroxytetrahydrobiopterin ⇌ H2O + quinonoid dihydrobiopterin  (nucleus)
   Genes: PCBD2 or PCBD1
   Evidence: PMID 1988938, 1355046, 10727395
   Rhea 11920; KEGG R04734; MetaNetX MNXR103474

25. 2,5-diaminopyrimidine nucleoside triphosphate mutase, EC 3.5.4.16
   2,5-diamino-6-(5-triphosphoryl-3,4-trihydroxy-2-oxopentyl)-amino-4-oxopyrimidine ⇌ 2,5-diaminopyrimidine nucleoside triphosphate  (cytosol)
   Genes: GCH1
   Evidence: PMID 10727395
   KEGG R05048; MetaNetX MNXR105383

26. 2,5-diaminopyrimidine nucleoside triphosphate mutase, EC 3.5.4.16
   2,5-diamino-6-(5-triphosphoryl-3,4-trihydroxy-2-oxopentyl)-amino-4-oxopyrimidine ⇌ 2,5-diaminopyrimidine nucleoside triphosphate  (nucleus)
   Genes: GCH1
   Evidence: PMID 10727395
   KEGG R05048; MetaNetX MNXR105383

27. 4a-hydroxytetrahydrobiopterin hydro-lyase, EC 4.2.1.96
   4alpha-hydroxytetrahydrobiopterin → dihydrobiopterin + H2O  (cytosol)
   Genes: PCBD2 or PCBD1
   Rhea 11920; KEGG R04734; MetaNetX MNXR104802

Subsystem: Biopterin metabolism